A KEGG organism pathway
Organism: Pseudomonas sp. NC02 (Prokaryotes > Bacteria > other Gammaproteobacteria > Pseudomonas)
Derived from the reference map by orthology, which does not show that the pathway is active here.
Only part of this genome's gene assignments is listed here.

[Reaction sequence 1]
(1) Acetyl-[acyl-carrier protein] + Malonyl-[acyl-carrier protein] => Acetoacetyl-[acp]. Acetyl-[acyl-carrier protein] + Malonyl-[acyl-carrier protein] <=> Acetoacetyl-[acp] + CO2 + Acyl-carrier protein (R04355, EC 2.3.1.179, 2.3.1.41). Catalysed by 3-oxoacyl-[acyl-carrier-protein] synthase I: C0058_02140, C0058_23085; 3-oxoacyl-[acyl-carrier-protein] synthase II: C0058_02125, fabF (C0058_18320), fabF (C0058_24140).
(2) Acetoacetyl-[acp] => (3R)-3-Hydroxybutanoyl-[acyl-carrier protein]. (3R)-3-Hydroxybutanoyl-[acyl-carrier protein] + NADP+ <=> Acetoacetyl-[acp] + NADPH + H+ (R04533, EC 1.1.1.100). Catalysed by 3-oxoacyl-[acyl-carrier protein] reductase: C0058_01180, C0058_02130, C0058_03315, C0058_05220, C0058_05225, C0058_08145, C0058_11480, C0058_12675, C0058_18750, C0058_21270, fabG (C0058_22240), fabG (C0058_24150), fabG (C0058_25900).
(3) (3R)-3-Hydroxybutanoyl-[acyl-carrier protein] => But-2-enoyl-[acyl-carrier protein]. (3R)-3-Hydroxybutanoyl-[acyl-carrier protein] <=> But-2-enoyl-[acyl-carrier protein] + H2O (R04428, EC 4.2.1.59). Catalysed by 3-hydroxyacyl-[acyl-carrier protein] dehydratase / trans-2-decenoyl-[acyl-carrier protein] isomerase: C0058_23080; 3-hydroxyacyl-[acyl-carrier-protein] dehydratase: fabZ (C0058_06285).
(4) But-2-enoyl-[acyl-carrier protein] => Butyryl-[acp]. Butyryl-[acp] + NAD+ <=> But-2-enoyl-[acyl-carrier protein] + NADH + H+ (R04429, EC 1.3.1.9). Catalysed by enoyl-[acyl-carrier protein] reductase / trans-2-enoyl-CoA reductase (NAD+): C0058_09065.
(5) Butyryl-[acp] + Malonyl-[acyl-carrier protein] => 3-Oxohexanoyl-[acp]. Butyryl-[acp] + Malonyl-[acyl-carrier protein] <=> 3-Oxohexanoyl-[acp] + CO2 + Acyl-carrier protein (R04952, EC 2.3.1.179, 2.3.1.41). Catalysed by 3-oxoacyl-[acyl-carrier-protein] synthase I: C0058_02140, C0058_23085; 3-oxoacyl-[acyl-carrier-protein] synthase II: C0058_02125, fabF.
(6) 3-Oxohexanoyl-[acp] => (3R)-3-Hydroxyhexanoyl-[acyl-carrier protein]. (3R)-3-Hydroxyhexanoyl-[acyl-carrier protein] + NADP+ <=> 3-Oxohexanoyl-[acp] + NADPH + H+ (R04953, EC 1.1.1.100). Catalysed by 3-oxoacyl-[acyl-carrier protein] reductase: C0058_01180, C0058_02130, C0058_03315, C0058_05220, C0058_05225, C0058_08145, C0058_11480, C0058_12675, C0058_18750, C0058_21270, fabG.
(7) (3R)-3-Hydroxyhexanoyl-[acyl-carrier protein] => trans-Hex-2-enoyl-[acp]. (3R)-3-Hydroxyhexanoyl-[acyl-carrier protein] <=> trans-Hex-2-enoyl-[acp] + H2O (R04954, EC 4.2.1.59). Catalysed by 3-hydroxyacyl-[acyl-carrier protein] dehydratase / trans-2-decenoyl-[acyl-carrier protein] isomerase: C0058_23080; 3-hydroxyacyl-[acyl-carrier-protein] dehydratase: fabZ.
(8) trans-Hex-2-enoyl-[acp] => Hexanoyl-[acp]. Hexanoyl-[acp] + NAD+ <=> trans-Hex-2-enoyl-[acp] + NADH + H+ (R04955, EC 1.3.1.9). Catalysed by enoyl-[acyl-carrier protein] reductase / trans-2-enoyl-CoA reductase (NAD+): C0058_09065.
(9) Hexanoyl-[acp] + Malonyl-[acyl-carrier protein] => 3-Oxooctanoyl-[acp]. Hexanoyl-[acp] + Malonyl-[acyl-carrier protein] <=> 3-Oxooctanoyl-[acp] + CO2 + Acyl-carrier protein (R04957, EC 2.3.1.179, 2.3.1.41). Catalysed by 3-oxoacyl-[acyl-carrier-protein] synthase I: C0058_02140, C0058_23085; 3-oxoacyl-[acyl-carrier-protein] synthase II: C0058_02125, fabF.
(10) 3-Oxooctanoyl-[acp] => (3R)-3-Hydroxyoctanoyl-[acyl-carrier protein]. (3R)-3-Hydroxyoctanoyl-[acyl-carrier protein] + NADP+ <=> 3-Oxooctanoyl-[acp] + NADPH + H+ (R04536, EC 1.1.1.100). Catalysed by 3-oxoacyl-[acyl-carrier protein] reductase: C0058_01180, C0058_02130, C0058_03315, C0058_05220, C0058_05225, C0058_08145, C0058_11480, C0058_12675, C0058_18750, C0058_21270, fabG.
(11) (3R)-3-Hydroxyoctanoyl-[acyl-carrier protein] => trans-Oct-2-enoyl-[acp]. (3R)-3-Hydroxyoctanoyl-[acyl-carrier protein] <=> trans-Oct-2-enoyl-[acp] + H2O (R04537, EC 4.2.1.59). Catalysed by 3-hydroxyacyl-[acyl-carrier protein] dehydratase / trans-2-decenoyl-[acyl-carrier protein] isomerase: C0058_23080; 3-hydroxyacyl-[acyl-carrier-protein] dehydratase: fabZ.
(12) trans-Oct-2-enoyl-[acp] => Octanoyl-[acp]. Octanoyl-[acp] + NAD+ <=> trans-Oct-2-enoyl-[acp] + NADH + H+ (R04958, EC 1.3.1.9). Catalysed by enoyl-[acyl-carrier protein] reductase / trans-2-enoyl-CoA reductase (NAD+): C0058_09065.
(13) Octanoyl-[acp] + Malonyl-[acyl-carrier protein] => 3-Oxodecanoyl-[acp]. Octanoyl-[acp] + Malonyl-[acyl-carrier protein] <=> 3-Oxodecanoyl-[acp] + CO2 + Acyl-carrier protein (R04960, EC 2.3.1.179, 2.3.1.41). Catalysed by 3-oxoacyl-[acyl-carrier-protein] synthase I: C0058_02140, C0058_23085; 3-oxoacyl-[acyl-carrier-protein] synthase II: C0058_02125, fabF.
(14) 3-Oxodecanoyl-[acp] => (3R)-3-Hydroxydecanoyl-[acyl-carrier protein]. (3R)-3-Hydroxydecanoyl-[acyl-carrier protein] + NADP+ <=> 3-Oxodecanoyl-[acp] + NADPH (R04534, EC 1.1.1.100). Catalysed by 3-oxoacyl-[acyl-carrier protein] reductase: C0058_01180, C0058_02130, C0058_03315, C0058_05220, C0058_05225, C0058_08145, C0058_11480, C0058_12675, C0058_18750, C0058_21270, fabG.
(15) (3R)-3-Hydroxydecanoyl-[acyl-carrier protein] => trans-Dec-2-enoyl-[acp]. (3R)-3-Hydroxydecanoyl-[acyl-carrier protein] <=> trans-Dec-2-enoyl-[acp] + H2O (R04535, EC 4.2.1.59). Catalysed by 3-hydroxyacyl-[acyl-carrier protein] dehydratase / trans-2-decenoyl-[acyl-carrier protein] isomerase: C0058_23080; 3-hydroxyacyl-[acyl-carrier-protein] dehydratase: fabZ.
(16) trans-Dec-2-enoyl-[acp] => Decanoyl-[acp]. Decanoyl-[acp] + NAD+ <=> trans-Dec-2-enoyl-[acp] + NADH + H+ (R04961, EC 1.3.1.9). Catalysed by enoyl-[acyl-carrier protein] reductase / trans-2-enoyl-CoA reductase (NAD+): C0058_09065.
(17) Decanoyl-[acp] + Malonyl-[acyl-carrier protein] => 3-Oxododecanoyl-[acp]. Decanoyl-[acp] + Malonyl-[acyl-carrier protein] <=> 3-Oxododecanoyl-[acp] + CO2 + Acyl-carrier protein (R04963, EC 2.3.1.179, 2.3.1.41). Catalysed by 3-oxoacyl-[acyl-carrier-protein] synthase I: C0058_02140, C0058_23085; 3-oxoacyl-[acyl-carrier-protein] synthase II: C0058_02125, fabF.
(18) 3-Oxododecanoyl-[acp] => (3R)-3-Hydroxydodecanoyl-[acyl-carrier protein]. (3R)-3-Hydroxydodecanoyl-[acyl-carrier protein] + NADP+ <=> 3-Oxododecanoyl-[acp] + NADPH + H+ (R04964, EC 1.1.1.100). Catalysed by 3-oxoacyl-[acyl-carrier protein] reductase: C0058_01180, C0058_02130, C0058_03315, C0058_05220, C0058_05225, C0058_08145, C0058_11480, C0058_12675, C0058_18750, C0058_21270, fabG.
(19) (3R)-3-Hydroxydodecanoyl-[acyl-carrier protein] => trans-Dodec-2-enoyl-[acp]. (3R)-3-Hydroxydodecanoyl-[acyl-carrier protein] <=> trans-Dodec-2-enoyl-[acp] + H2O (R04965, EC 4.2.1.59). Catalysed by 3-hydroxyacyl-[acyl-carrier protein] dehydratase / trans-2-decenoyl-[acyl-carrier protein] isomerase: C0058_23080; 3-hydroxyacyl-[acyl-carrier-protein] dehydratase: fabZ.
(20) trans-Dodec-2-enoyl-[acp] => Dodecanoyl-[acyl-carrier protein]. Dodecanoyl-[acyl-carrier protein] + NAD+ <=> trans-Dodec-2-enoyl-[acp] + NADH + H+ (R04724, EC 1.3.1.9). Catalysed by enoyl-[acyl-carrier protein] reductase / trans-2-enoyl-CoA reductase (NAD+): C0058_09065.
(21) Dodecanoyl-[acyl-carrier protein] + Malonyl-[acyl-carrier protein] => 3-Oxotetradecanoyl-[acp]. Dodecanoyl-[acyl-carrier protein] + Malonyl-[acyl-carrier protein] <=> 3-Oxotetradecanoyl-[acp] + CO2 + Acyl-carrier protein (R04726, EC 2.3.1.179, 2.3.1.41). Catalysed by 3-oxoacyl-[acyl-carrier-protein] synthase I: C0058_02140, C0058_23085; 3-oxoacyl-[acyl-carrier-protein] synthase II: C0058_02125, fabF.
(22) 3-Oxotetradecanoyl-[acp] => (3R)-3-Hydroxytetradecanoyl-[acyl-carrier protein]. (3R)-3-Hydroxytetradecanoyl-[acyl-carrier protein] + NADP+ <=> 3-Oxotetradecanoyl-[acp] + NADPH + H+ (R04566, EC 1.1.1.100). Catalysed by 3-oxoacyl-[acyl-carrier protein] reductase: C0058_01180, C0058_02130, C0058_03315, C0058_05220, C0058_05225, C0058_08145, C0058_11480, C0058_12675, C0058_18750, C0058_21270, fabG.
(23) (3R)-3-Hydroxytetradecanoyl-[acyl-carrier protein] => trans-Tetradec-2-enoyl-[acp]. (3R)-3-Hydroxytetradecanoyl-[acyl-carrier protein] <=> trans-Tetradec-2-enoyl-[acp] + H2O (R04568, EC 4.2.1.59). Catalysed by 3-hydroxyacyl-[acyl-carrier protein] dehydratase / trans-2-decenoyl-[acyl-carrier protein] isomerase: C0058_23080; 3-hydroxyacyl-[acyl-carrier-protein] dehydratase: fabZ.
(24) trans-Tetradec-2-enoyl-[acp] => Tetradecanoyl-[acp]. Tetradecanoyl-[acp] + NAD+ <=> trans-Tetradec-2-enoyl-[acp] + NADH + H+ (R04966, EC 1.3.1.9). Catalysed by enoyl-[acyl-carrier protein] reductase / trans-2-enoyl-CoA reductase (NAD+): C0058_09065.
(25) Tetradecanoyl-[acp] + Malonyl-[acyl-carrier protein] => 3-Oxohexadecanoyl-[acp]. Tetradecanoyl-[acp] + Malonyl-[acyl-carrier protein] <=> 3-Oxohexadecanoyl-[acp] + CO2 + Acyl-carrier protein (R04968, EC 2.3.1.179, 2.3.1.41). Catalysed by 3-oxoacyl-[acyl-carrier-protein] synthase I: C0058_02140, C0058_23085; 3-oxoacyl-[acyl-carrier-protein] synthase II: C0058_02125, fabF.
(26) 3-Oxohexadecanoyl-[acp] => (3R)-3-Hydroxypalmitoyl-[acyl-carrier protein]. (3R)-3-Hydroxypalmitoyl-[acyl-carrier protein] + NADP+ <=> 3-Oxohexadecanoyl-[acp] + NADPH + H+ (R04543, EC 1.1.1.100). Catalysed by 3-oxoacyl-[acyl-carrier protein] reductase: C0058_01180, C0058_02130, C0058_03315, C0058_05220, C0058_05225, C0058_08145, C0058_11480, C0058_12675, C0058_18750, C0058_21270, fabG.
(27) (3R)-3-Hydroxypalmitoyl-[acyl-carrier protein] => trans-Hexadec-2-enoyl-[acp]. (3R)-3-Hydroxypalmitoyl-[acyl-carrier protein] <=> trans-Hexadec-2-enoyl-[acp] + H2O (R04544, EC 4.2.1.59). Catalysed by 3-hydroxyacyl-[acyl-carrier protein] dehydratase / trans-2-decenoyl-[acyl-carrier protein] isomerase: C0058_23080; 3-hydroxyacyl-[acyl-carrier-protein] dehydratase: fabZ.
(28) trans-Hexadec-2-enoyl-[acp] => Hexadecanoyl-[acp]. Hexadecanoyl-[acp] + NAD+ <=> trans-Hexadec-2-enoyl-[acp] + NADH + H+ (R04969, EC 1.3.1.9). Catalysed by enoyl-[acyl-carrier protein] reductase / trans-2-enoyl-CoA reductase (NAD+): C0058_09065.

[Reaction sequence 2 (genes listed for only part of it)]
(1) Palmitoyl-CoA => trans-Hexadec-2-enoyl-CoA. Palmitoyl-CoA + FAD <=> trans-Hexadec-2-enoyl-CoA + FADH2 (R01279, EC 1.3.8.7, 1.3.8.8). Catalysed by acyl-CoA dehydrogenase: C0058_08560, C0058_12320, C0058_17850, C0058_21360; long-chain-acyl-CoA dehydrogenase: C0058_27640.
(2) trans-Hexadec-2-enoyl-CoA <=> (S)-3-Hydroxyhexadecanoyl-CoA. (S)-3-Hydroxyhexadecanoyl-CoA <=> trans-Hexadec-2-enoyl-CoA + H2O (R04738, EC 4.2.1.17). Catalysed by enoyl-CoA hydratase: C0058_10095, C0058_16035; 3-hydroxyacyl-CoA dehydrogenase / enoyl-CoA hydratase / 3-hydroxybutyryl-CoA epimerase: C0058_23915; 3-hydroxyacyl-CoA dehydrogenase / enoyl-CoA hydratase / 3-hydroxybutyryl-CoA epimerase / enoyl-CoA isomerase: fadB (C0058_08730).
(3) (S)-3-Hydroxyhexadecanoyl-CoA <=> 3-Oxopalmitoyl-CoA. (S)-3-Hydroxyhexadecanoyl-CoA + NAD+ <=> 3-Oxopalmitoyl-CoA + NADH + H+ (R04737, EC 1.1.1.35). Catalysed by 3-hydroxyacyl-CoA dehydrogenase / enoyl-CoA hydratase / 3-hydroxybutyryl-CoA epimerase: C0058_23915; 3-hydroxyacyl-CoA dehydrogenase / enoyl-CoA hydratase / 3-hydroxybutyryl-CoA epimerase / enoyl-CoA isomerase: fadB.
(4) 3-Oxopalmitoyl-CoA <=> Tetradecanoyl-CoA + Acetyl-CoA. Tetradecanoyl-CoA + Acetyl-CoA <=> CoA + 3-Oxopalmitoyl-CoA (R03991, EC 2.3.1.16). Catalysed by acetyl-CoA acyltransferase: fadA (C0058_08735), C0058_10025.
(5) Tetradecanoyl-CoA => trans-Tetradec-2-enoyl-CoA. Tetradecanoyl-CoA + FAD <=> trans-Tetradec-2-enoyl-CoA + FADH2 (R03990, EC 1.3.8.7, 1.3.8.8). Catalysed by acyl-CoA dehydrogenase: C0058_08560, C0058_12320, C0058_17850, C0058_21360; long-chain-acyl-CoA dehydrogenase: C0058_27640.
(6) trans-Tetradec-2-enoyl-CoA <=> (S)-3-Hydroxytetradecanoyl-CoA. (S)-3-Hydroxytetradecanoyl-CoA <=> trans-Tetradec-2-enoyl-CoA + H2O (R04740, EC 4.2.1.17). Catalysed by enoyl-CoA hydratase: C0058_10095, C0058_16035; 3-hydroxyacyl-CoA dehydrogenase / enoyl-CoA hydratase / 3-hydroxybutyryl-CoA epimerase: C0058_23915; 3-hydroxyacyl-CoA dehydrogenase / enoyl-CoA hydratase / 3-hydroxybutyryl-CoA epimerase / enoyl-CoA isomerase: fadB.
(7) (S)-3-Hydroxytetradecanoyl-CoA <=> 3-Oxotetradecanoyl-CoA. (S)-3-Hydroxytetradecanoyl-CoA + NAD+ <=> 3-Oxotetradecanoyl-CoA + NADH (R04739, EC 1.1.1.35). Catalysed by 3-hydroxyacyl-CoA dehydrogenase / enoyl-CoA hydratase / 3-hydroxybutyryl-CoA epimerase: C0058_23915; 3-hydroxyacyl-CoA dehydrogenase / enoyl-CoA hydratase / 3-hydroxybutyryl-CoA epimerase / enoyl-CoA isomerase: fadB.
(8) 3-Oxotetradecanoyl-CoA <=> Lauroyl-CoA + Acetyl-CoA. Lauroyl-CoA + Acetyl-CoA <=> CoA + 3-Oxotetradecanoyl-CoA (R03858, EC 2.3.1.16). Catalysed by acetyl-CoA acyltransferase: fadA, C0058_10025.
(9) Lauroyl-CoA => 2-trans-Dodecenoyl-CoA. Lauroyl-CoA + FAD <=> 2-trans-Dodecenoyl-CoA + FADH2 (R03857, EC 1.3.8.7, 1.3.8.8). Catalysed by acyl-CoA dehydrogenase: C0058_08560, C0058_12320, C0058_17850, C0058_21360; long-chain-acyl-CoA dehydrogenase: C0058_27640.
(10) 2-trans-Dodecenoyl-CoA <=> (S)-3-Hydroxydodecanoyl-CoA. (S)-3-Hydroxydodecanoyl-CoA <=> 2-trans-Dodecenoyl-CoA + H2O (R04170, EC 4.2.1.17). Catalysed by enoyl-CoA hydratase: C0058_10095, C0058_16035; 3-hydroxyacyl-CoA dehydrogenase / enoyl-CoA hydratase / 3-hydroxybutyryl-CoA epimerase: C0058_23915; 3-hydroxyacyl-CoA dehydrogenase / enoyl-CoA hydratase / 3-hydroxybutyryl-CoA epimerase / enoyl-CoA isomerase: fadB.
(11) (S)-3-Hydroxydodecanoyl-CoA <=> 3-Oxododecanoyl-CoA. (S)-3-Hydroxydodecanoyl-CoA + NAD+ <=> 3-Oxododecanoyl-CoA + NADH + H+ (R04741, EC 1.1.1.35). Catalysed by 3-hydroxyacyl-CoA dehydrogenase / enoyl-CoA hydratase / 3-hydroxybutyryl-CoA epimerase: C0058_23915; 3-hydroxyacyl-CoA dehydrogenase / enoyl-CoA hydratase / 3-hydroxybutyryl-CoA epimerase / enoyl-CoA isomerase: fadB.
(12) 3-Oxododecanoyl-CoA <=> Decanoyl-CoA + Acetyl-CoA. Decanoyl-CoA + Acetyl-CoA <=> CoA + 3-Oxododecanoyl-CoA (R04742, EC 2.3.1.16). Catalysed by acetyl-CoA acyltransferase: fadA, C0058_10025.
(13) Decanoyl-CoA => trans-Dec-2-enoyl-CoA. Decanoyl-CoA + FAD <=> trans-Dec-2-enoyl-CoA + FADH2 (R04754, EC 1.3.8.7, 1.3.8.8). Catalysed by acyl-CoA dehydrogenase: C0058_08560, C0058_12320, C0058_17850, C0058_21360; long-chain-acyl-CoA dehydrogenase: C0058_27640.
(14) trans-Dec-2-enoyl-CoA <=> (S)-Hydroxydecanoyl-CoA. (S)-Hydroxydecanoyl-CoA <=> trans-Dec-2-enoyl-CoA + H2O (R04744, EC 4.2.1.17). Catalysed by enoyl-CoA hydratase: C0058_10095, C0058_16035; 3-hydroxyacyl-CoA dehydrogenase / enoyl-CoA hydratase / 3-hydroxybutyryl-CoA epimerase: C0058_23915; 3-hydroxyacyl-CoA dehydrogenase / enoyl-CoA hydratase / 3-hydroxybutyryl-CoA epimerase / enoyl-CoA isomerase: fadB.
(15) (S)-Hydroxydecanoyl-CoA <=> 3-Oxodecanoyl-CoA. Reaction R04743.
(16) 3-Oxodecanoyl-CoA <=> Octanoyl-CoA + Acetyl-CoA. Octanoyl-CoA + Acetyl-CoA <=> CoA + 3-Oxodecanoyl-CoA (R03778, EC 2.3.1.16). Catalysed by acetyl-CoA acyltransferase: fadA, C0058_10025.
(17) Octanoyl-CoA => trans-Oct-2-enoyl-CoA. Octanoyl-CoA + FAD <=> trans-Oct-2-enoyl-CoA + FADH2 (R03777, EC 1.3.8.7, 1.3.8.8). Catalysed by acyl-CoA dehydrogenase: C0058_08560, C0058_12320, C0058_17850, C0058_21360; long-chain-acyl-CoA dehydrogenase: C0058_27640.
(18) trans-Oct-2-enoyl-CoA <=> (S)-3-Hydroxyoctanoyl-CoA. (S)-3-Hydroxyoctanoyl-CoA <=> trans-Oct-2-enoyl-CoA + H2O (R04746, EC 4.2.1.17). Catalysed by enoyl-CoA hydratase: C0058_10095, C0058_16035; 3-hydroxyacyl-CoA dehydrogenase / enoyl-CoA hydratase / 3-hydroxybutyryl-CoA epimerase: C0058_23915; 3-hydroxyacyl-CoA dehydrogenase / enoyl-CoA hydratase / 3-hydroxybutyryl-CoA epimerase / enoyl-CoA isomerase: fadB.
(19) (S)-3-Hydroxyoctanoyl-CoA <=> 3-Oxooctanoyl-CoA. (S)-3-Hydroxyoctanoyl-CoA + NAD+ <=> 3-Oxooctanoyl-CoA + NADH + H+ (R04745, EC 1.1.1.35). Catalysed by 3-hydroxyacyl-CoA dehydrogenase / enoyl-CoA hydratase / 3-hydroxybutyryl-CoA epimerase: C0058_23915; 3-hydroxyacyl-CoA dehydrogenase / enoyl-CoA hydratase / 3-hydroxybutyryl-CoA epimerase / enoyl-CoA isomerase: fadB.
(20) 3-Oxooctanoyl-CoA <=> Hexanoyl-CoA + Acetyl-CoA. Hexanoyl-CoA + Acetyl-CoA <=> CoA + 3-Oxooctanoyl-CoA (R04747, EC 2.3.1.16). Catalysed by acetyl-CoA acyltransferase: fadA, C0058_10025.
(21) Hexanoyl-CoA => trans-Hex-2-enoyl-CoA. Hexanoyl-CoA + FAD <=> trans-Hex-2-enoyl-CoA + FADH2 (R04751, EC 1.3.8.1, 1.3.8.7, 1.3.8.8). Catalysed by butyryl-CoA dehydrogenase: C0058_16030; acyl-CoA dehydrogenase: C0058_08560, C0058_12320, C0058_17850, C0058_21360; long-chain-acyl-CoA dehydrogenase: C0058_27640.
(22) trans-Hex-2-enoyl-CoA <=> (S)-Hydroxyhexanoyl-CoA. (S)-Hydroxyhexanoyl-CoA <=> trans-Hex-2-enoyl-CoA + H2O (R04749, EC 4.2.1.17). Catalysed by enoyl-CoA hydratase: C0058_10095, C0058_16035; 3-hydroxyacyl-CoA dehydrogenase / enoyl-CoA hydratase / 3-hydroxybutyryl-CoA epimerase: C0058_23915; 3-hydroxyacyl-CoA dehydrogenase / enoyl-CoA hydratase / 3-hydroxybutyryl-CoA epimerase / enoyl-CoA isomerase: fadB.
(23) (S)-Hydroxyhexanoyl-CoA <=> 3-Oxohexanoyl-CoA. (S)-Hydroxyhexanoyl-CoA + NAD+ <=> 3-Oxohexanoyl-CoA + NADH + H+ (R04748, EC 1.1.1.35). Catalysed by 3-hydroxyacyl-CoA dehydrogenase / enoyl-CoA hydratase / 3-hydroxybutyryl-CoA epimerase: C0058_23915; 3-hydroxyacyl-CoA dehydrogenase / enoyl-CoA hydratase / 3-hydroxybutyryl-CoA epimerase / enoyl-CoA isomerase: fadB.
(24) 3-Oxohexanoyl-CoA <=> Butanoyl-CoA + Acetyl-CoA. Acetyl-CoA + Butanoyl-CoA <=> CoA + 3-Oxohexanoyl-CoA (R01177, EC 2.3.1.16, 2.3.1.9). Catalysed by acetyl-CoA C-acetyltransferase: C0058_03320, C0058_16025, C0058_18740, C0058_19695, C0058_23920; acetyl-CoA acyltransferase: fadA, C0058_10025.
(25) Butanoyl-CoA <=> Crotonoyl-CoA. Butanoyl-CoA + FAD <=> FADH2 + Crotonoyl-CoA (R01175, EC 1.3.8.1, 1.3.8.7). Catalysed by butyryl-CoA dehydrogenase: C0058_16030; acyl-CoA dehydrogenase: C0058_08560, C0058_12320, C0058_17850, C0058_21360.
(26) Crotonoyl-CoA <=> (S)-3-Hydroxybutanoyl-CoA. (S)-3-Hydroxybutanoyl-CoA <=> Crotonoyl-CoA + H2O (R03026, EC 4.2.1.17). Catalysed by enoyl-CoA hydratase: C0058_10095, C0058_16035; 3-hydroxyacyl-CoA dehydrogenase / enoyl-CoA hydratase / 3-hydroxybutyryl-CoA epimerase: C0058_23915; 3-hydroxyacyl-CoA dehydrogenase / enoyl-CoA hydratase / 3-hydroxybutyryl-CoA epimerase / enoyl-CoA isomerase: fadB.
(27) (S)-3-Hydroxybutanoyl-CoA <=> Acetoacetyl-CoA. (S)-3-Hydroxybutanoyl-CoA + NAD+ <=> Acetoacetyl-CoA + NADH + H+ (R01975, EC 1.1.1.35). Catalysed by 3-hydroxyacyl-CoA dehydrogenase / enoyl-CoA hydratase / 3-hydroxybutyryl-CoA epimerase: C0058_23915; 3-hydroxyacyl-CoA dehydrogenase / enoyl-CoA hydratase / 3-hydroxybutyryl-CoA epimerase / enoyl-CoA isomerase: fadB.
(28) Acetoacetyl-CoA <=> Acetyl-CoA. 2 Acetyl-CoA <=> CoA + Acetoacetyl-CoA (R00238, EC 2.3.1.16, 2.3.1.9). Catalysed by acetyl-CoA C-acetyltransferase: C0058_03320, C0058_16025, C0058_18740, C0058_19695, C0058_23920; acetyl-CoA acyltransferase: fadA, C0058_10025.

[Reaction sequence 3 (genes listed for only part of it)]
(1) Acetyl-CoA => Malonyl-CoA. ATP + Acetyl-CoA + HCO3- <=> ADP + Orthophosphate + Malonyl-CoA (R00742, EC 6.4.1.2). Catalysed by acetyl-CoA carboxylase, biotin carboxylase subunit: accC (C0058_03135); acetyl-CoA carboxylase carboxyl transferase subunit alpha: C0058_06310; acetyl-CoA carboxylase carboxyl transferase subunit beta: C0058_10655.
(2) Malonyl-CoA => Malonyl-[acyl-carrier protein]. Malonyl-CoA + Acyl-carrier protein <=> CoA + Malonyl-[acyl-carrier protein] (R01626, EC 2.3.1.39). Catalysed by [acyl-carrier-protein] S-malonyltransferase: fabD (C0058_24155).
(3) From the substrate of step 1: Acetyl-CoA => Acetyl-[acyl-carrier protein]. Reaction R01624.
(4) Acetyl-[acyl-carrier protein] + Malonyl-[acyl-carrier protein] => Acetoacetyl-[acp]. Reaction R04355 (C0058_02140, C0058_23085, C0058_02125, fabF), as in step 1 of reaction sequence 1.
- Alternative to steps 3-4: Acetyl-CoA + Malonyl-[acyl-carrier protein] => Acetoacetyl-[acp]. Acetyl-CoA + Malonyl-[acyl-carrier protein] <=> Acetoacetyl-[acp] + CoA + CO2 (R10707, EC 2.3.1.180). Catalysed by 3-oxoacyl-[acyl-carrier-protein] synthase III: C0058_23730.

[Further reactions]
- Hexadecanoic acid => Palmitoyl-CoA. ATP + Hexadecanoic acid + CoA <=> AMP + Palmitoyl-CoA + Diphosphate (R01280, EC 6.2.1.3). Catalysed by long-chain-fatty-acid---CoA ligase: C0058_18735, C0058_23040, C0058_25040, C0058_25045.
- Hexadecanoyl-[acp] => 3-Oxostearoyl-[acp]. Hexadecanoyl-[acp] + Malonyl-[acyl-carrier protein] <=> 3-Oxostearoyl-[acp] + Acyl-carrier protein + CO2 (R07762, EC 2.3.1.179, 2.3.1.41). Catalysed by 3-oxoacyl-[acyl-carrier-protein] synthase I: C0058_02140, C0058_23085; 3-oxoacyl-[acyl-carrier-protein] synthase II: C0058_02125, fabF.
- 3-Oxostearoyl-[acp] => (3R)-3-Hydroxyoctadecanoyl-[acyl-carrier protein]. 3-Oxostearoyl-[acp] + NADPH + H+ <=> (3R)-3-Hydroxyoctadecanoyl-[acyl-carrier protein] + NADP+ (R07763, EC 1.1.1.100). Catalysed by 3-oxoacyl-[acyl-carrier protein] reductase: C0058_01180, C0058_02130, C0058_03315, C0058_05220, C0058_05225, C0058_08145, C0058_11480, C0058_12675, C0058_18750, C0058_21270, fabG.
- (3R)-3-Hydroxyoctadecanoyl-[acyl-carrier protein] => (2E)-Octadecenoyl-[acp]. (3R)-3-Hydroxyoctadecanoyl-[acyl-carrier protein] <=> (2E)-Octadecenoyl-[acp] + H2O (R07764, EC 2.3.1.-, 4.2.1.-). Catalysed by 3-hydroxyacyl-[acyl-carrier-protein] dehydratase: fabZ.
- Links Stearoyl-CoA and Oleoyl-CoA. Stearoyl-CoA + 2 Ferrocytochrome b5 + Oxygen + 2 H+ <=> Oleoyl-CoA + 2 Ferricytochrome b5 + 2 H2O (R02222, EC 1.14.19.1). Catalysed by stearoyl-CoA desaturase (Delta-9 desaturase): C0058_00905.

Name of this pathway: Fatty acid metabolism - Pseudomonas sp. NC02
KEGG pathway psnc01212
Class: Pathway map

[Modules complete in this genome]
- beta-Oxidation, acyl-CoA synthesis (M00086)
- Fatty acid biosynthesis, elongation (M00083)
- beta-Oxidation (M00087)
